GCA_900537995.1 (dienerlab/2026_strain_course): adipate degradation
Organism: an organism or community that the file does not name
43 reactions and 3 genes.

1. Succinyl-CoA:acetyl-CoA C-acyltransferase, EC 2.3.1.16, 2.3.1.9
   CoA + 3-Oxoadipyl-CoA => Acetyl-CoA + Succinyl-CoA  (cytosol)
   Genes: LR027880_1_613

2. Propanoyl-CoA:(acceptor) 2,3-oxidoreductase, EC 1.3.8.1
   2 H+ + FAD + Propionyl-CoA => Acrylyl-CoA + FADH2  (cytosol)
   Genes: LR027880_1_615

3. 3-Hydroxypropionyl-CoA hydro-lyase, EC 4.2.1.116
   3-Hydroxypropanoyl-CoA <=> H2O + Acrylyl-CoA  (cytosol)

4. Palmitoyl-CoA:oxygen 2-oxidoreductase, EC 1.3.8.7
   H+ + FAD + Palmitoyl-CoA => FADH2 + (2E)-Hexadecenoyl-CoA  (cytosol)
   Genes: LR027880_1_615

5. (S)-3-Hydroxyhexadecanoyl-CoA hydro-lyase, EC 4.2.1.74
   (S)-3-Hydroxyhexadecanoyl-CoA <=> H2O + (2E)-Hexadecenoyl-CoA  (cytosol)

6. (S)-3-Hydroxybutanoyl-CoA:NAD+ oxidoreductase, EC 1.1.1.35
   NAD + (S)-3-Hydroxybutyryl-CoA <=> H+ + NADH + Acetoacetyl-CoA  (cytosol)
   Genes: LR027880_1_614

7. Octanoyl-CoA:oxygen 2-oxidoreductase, EC 1.3.8.7
   H+ + FAD + Octanoyl-CoA <=> FADH2 + (2E)-Octenoyl-CoA  (cytosol)
   Genes: LR027880_1_615

8. (S)-Hydroxyoctanoyl-CoA hydro-lyase, EC 4.2.1.74
   (S)-Hydroxyoctanoyl-CoA <=> H2O + (2E)-Octenoyl-CoA  (cytosol)

9. Lauroyl-CoA:(acceptor) 2,3-oxidoreductase, EC 1.3.8.7
   H+ + FAD + Lauroyl-CoA <=> FADH2 + (2E)-Dodecenoyl-CoA  (cytosol)
   Genes: LR027880_1_615

10. (S)-3-Hydroxydodecanoyl-CoA hydro-lyase, EC 4.2.1.74
   (S)-3-Hydroxydodecanoyl-CoA <=> H2O + (2E)-Dodecenoyl-CoA  (cytosol)

11. Tetradecanoyl-CoA:(acceptor) 2,3-oxidoreductase, EC 1.3.8.7
   H+ + FAD + Myristoyl-CoA <=> FADH2 + (2E)-Tetradecenoyl-CoA  (cytosol)
   Genes: LR027880_1_615

12. (S)-3-Hydroxytetradecanoyl-CoA hydro-lyase, EC 4.2.1.74
   (S)-3-Hydroxytetradecanoyl-CoA <=> H2O + (2E)-Tetradecenoyl-CoA  (cytosol)

13. 3-Methylbutanoyl-CoA:(acceptor) 2,3-oxidoreductase, EC 1.3.8.4
   H+ + FAD + Isovaleryl-CoA => FADH2 + Dimethylacryloyl-CoA  (cytosol)
   Genes: LR027880_1_615

14. (2S,3S)-3-Hydroxy-2-methylbutanoyl-CoA hydro-liase, EC 4.2.1.150
   2-methyl-3-hydroxy-butyryl-CoA <=> H2O + Tiglyl-CoA  (cytosol)

15. (S)-3-Hydroxyisobutyryl-CoA hydro-lyase, EC 4.2.1.150
   H2O + Methacrylyl-CoA <=> (S)-3-Hydroxyisobutyryl-CoA  (cytosol)

16. (S)-3-Hydroxyhexadecanoyl-CoA:NAD+ oxidoreductase, EC 1.1.1.35
   NAD + (S)-3-Hydroxyhexadecanoyl-CoA <=> H+ + NADH + 3-Oxopalmitoyl-CoA  (cytosol)
   Genes: LR027880_1_614

17. (S)-3-Hydroxydodecanoyl-CoA:NAD+ oxidoreductase, EC 1.1.1.35
   NAD + (S)-3-Hydroxydodecanoyl-CoA <=> H+ + NADH + 3-Oxododecanoyl-CoA  (cytosol)
   Genes: LR027880_1_614

18. (S)-Hydroxydecanoyl-CoA:NAD+ oxidoreductase, EC 1.1.1.35
   NAD + (S)-Hydroxydecanoyl-CoA <=> H+ + NADH + 3-Oxodecanoyl-CoA  (cytosol)
   Genes: LR027880_1_614

19. (S)-Hydroxydecanoyl-CoA hydro-lyase, EC 4.2.1.74
   (S)-Hydroxydecanoyl-CoA <=> H2O + (2E)-Decenoyl-CoA  (cytosol)

20. Decanoyl-CoA:(acceptor) 2,3-oxidoreductase, EC 1.3.8.7
   H+ + FAD + Decanoyl-CoA <=> FADH2 + (2E)-Decenoyl-CoA  (cytosol)
   Genes: LR027880_1_615

21. (S)-Hydroxyoctanoyl-CoA:NAD+ oxidoreductase, EC 1.1.1.35
   NAD + (S)-Hydroxyoctanoyl-CoA <=> H+ + NADH + 3-Oxooctanoyl-CoA  (cytosol)
   Genes: LR027880_1_614

22. (S)-Hydroxyhexanoyl-CoA:NAD+ oxidoreductase, EC 1.1.1.35
   NAD + (S)-Hydroxyhexanoyl-CoA <=> H+ + NADH + 3-Oxohexanoyl-CoA  (cytosol)
   Genes: LR027880_1_614

23. (S)-Hydroxyhexanoyl-CoA hydro-lyase, EC 4.2.1.74
   (S)-Hydroxyhexanoyl-CoA <=> H2O + (2E)-Hexenoyl-CoA  (cytosol)

24. Hexanoyl-CoA:(acceptor) 2,3-oxidoreductase, EC 1.3.8.1
   H+ + FAD + Hexanoyl-CoA <=> FADH2 + (2E)-Hexenoyl-CoA  (cytosol)
   Genes: LR027880_1_615

25. 3alpha,7alpha,24-trihydroxy-5beta-cholestanoyl-CoA:NAD+ oxidoreductase, EC 1.1.1.35
   NAD + 3alpha,7alpha,24-Trihydroxy-5beta-cholestanoyl-CoA <=> H+ + NADH + 3alpha,7alpha-Dihydroxy-5beta-24-oxocholestanoyl-CoA  (cytosol)
   Genes: LR027880_1_614

26. 3alpha,7alpha,12alpha,24-tetrahydroxy-5beta-cholestanoyl-CoA:NAD+ oxidoreductase, EC 1.1.1.35
   NAD + 3alpha,7alpha,12alpha,24-Tetrahydroxy-5beta-cholestanoyl-CoA <=> H+ + NADH + 3alpha,7alpha,12alpha-Trihydroxy-5beta-24-oxocholestanoyl-CoA  (cytosol)
   Genes: LR027880_1_614

27. 3alpha,7alpha,12alpha,24-tetrahydroxy-5beta-cholestanoyl-CoA:NAD+ oxidoreductase, EC 1.1.1.35
   NAD + (24R,25R)-3alpha,7alpha,12alpha,24-Tetrahydroxy-5beta-cholestan-26- oyl-CoA <=> H+ + NADH + 3alpha,7alpha,12alpha-Trihydroxy-5beta-24-oxocholestanoyl-CoA  (cytosol)
   Genes: LR027880_1_614

28. (3S)-3-Hydroxyacyl-CoA:NAD+ oxidoreductase, EC 1.1.1.35
   NAD + (Hydroxymethylphenyl)succinyl-CoA <=> H+ + NADH + Benzoylsuccinyl-CoA  (cytosol)
   Genes: LR027880_1_614

29. (S)-3-hydroxyacyl-CoA:NAD+ oxidoreductase, EC 1.1.1.35
   H+ + NADH + 3-Oxoadipyl-CoA => NAD + (3S)-3-Hydroxyadipyl-CoA  (cytosol)
   Genes: LR027880_1_614

30. (3S)-3-Hydroxyacyl-CoA:NAD+ oxidoreductase, EC 1.1.1.35
   NAD + (S)-3-Hydroxyacyl-CoA <=> H+ + NADH + 3-Oxoacyl-CoA  (cytosol)
   Genes: LR027880_1_614

31. (3S)-3-Hydroxyacyl-CoA hydro-lyase, EC 4.2.1.74
   (S)-3-Hydroxyacyl-CoA <=> H2O + trans-2-Enoyl-CoA  (cytosol)

32. Propanoyl-CoA:(acceptor) 2,3-oxidoreductase, EC 1.3.8.7
   2 H+ + Propionyl-CoA + Electron-transferring flavoprotein => Acrylyl-CoA + Reduced electron-transferring flavoprotein  (cytosol)
   Genes: LR027880_1_615

33. (S)-3-Hydroxytetradecanoyl-CoA:NAD+ oxidoreductase, EC 1.1.1.35
   H+ + NADH + 3-Oxotetradecanoyl-CoA => NAD + (S)-3-Hydroxytetradecanoyl-CoA  (cytosol)
   Genes: LR027880_1_614

34. rxn07679, EC 4.2.1.74
   3-Hydroxy-OPC8-CoA <=> H2O + trans-2-Enoyl-OPC8-CoA  (cytosol)

35. rxn07680, EC 1.1.1.35
   NAD + 3-Hydroxy-OPC8-CoA <=> H+ + NADH + 3-Oxo-OPC8-CoA  (cytosol)
   Genes: LR027880_1_614

36. rxn07683, EC 4.2.1.74
   3-Hydroxy-OPC6-CoA <=> H2O + trans-2-Enoyl-OPC6-CoA  (cytosol)

37. rxn07684, EC 1.1.1.35
   NAD + 3-Hydroxy-OPC6-CoA <=> H+ + NADH + 3-Oxo-OPC6-CoA  (cytosol)
   Genes: LR027880_1_614

38. rxn07687, EC 4.2.1.74
   3-Hydroxy-OPC4-CoA <=> H2O + trans-2-Enoyl-OPC4-CoA  (cytosol)

39. rxn07688, EC 1.1.1.35
   NAD + 3-Hydroxy-OPC4-CoA <=> H+ + NADH + 3-Oxo-OPC4-CoA  (cytosol)
   Genes: LR027880_1_614

40. 3-hydroxy-5-methylhex-4-enoyl-CoA:NAD+ oxidoreductase, EC 1.1.1.35
   NAD + 3-Hydroxy-5-methylhex-4-enoyl-CoA <=> H+ + NADH + 5-Methyl-3-oxo-4-hexenoyl-CoA  (cytosol)
   Genes: LR027880_1_614

41. acyl-CoA dehydrogenase (octadecanoyl-CoA), EC 1.3.8.7
   2 H+ + FAD + strcoa => FADH2 + (2E)-Octadecenoyl-CoA  (cytosol)
   Genes: LR027880_1_615

42. 3-hydroxyacyl-CoA dehydrogenase (3-oxooctadecanoyl-CoA), EC 1.1.1.35
   NAD + (S)-3-Hydroxyoctadecanoyl-CoA => H+ + NADH + 3-Oxostearoyl-CoA  (cytosol)
   Genes: LR027880_1_614

43. 3-Hydroxy-2-methylpropanoate:NAD+ oxidoreductase, EC 1.1.1.35
   NAD + (2R)-3-hydroxy-2-methylpropanoate <=> H+ + NADH + (2S)-2-methyl-3-oxopropanoate  (cytosol)
   Genes: LR027880_1_614

Genes: LR027880_1_613, LR027880_1_615, LR027880_1_614